Biotin metabolism in Riemerella anatipestifer RA-CH-1
Subsystem of Path2Models BMID000000142288, a genome-scale metabolic model of Riemerella anatipestifer RA-CH-1. It holds 13 reactions and 8 genes.
The model assigns no subsystems; reactions are grouped by the KEGG pathway of their KEGG reaction, so a group may be only a fragment of its pathway. Arrows are two-way because the pipeline did not curate directions.

1. Biotinyl-5'-AMP:apo-[carboxylase] ligase (AMP-forming) (MNXR48741_i), EC 6.3.4.10, 6.3.4.11, 6.3.4.15, 6.3.4.9
   H(+) + AMP + Holo-[carboxylase] <-> biotinyl-5'-AMP + Apo-[carboxylase]  (intracellular)
   Genes: B739_0645

2. biotin:CoA ligase (AMP-forming) (MNXR934_i), EC 6.2.1.11, 6.3.4.10, 6.3.4.11, 6.3.4.15, 6.3.4.9
   H(+) + ATP + biotin <-> diphosphate(3-) + biotinyl-5'-AMP  (intracellular)
   Genes: B739_0645

3. dethiobiotin:sulfur sulfurtransferase (MNXR59220_i), EC 2.8.1.6
   2 H(+) + dethiobiotin(1-) + 2 S-adenosyl-L-methionine + 2 e(-) + a sulfur acceptor <-> biotin + 2 5'-deoxyadenosine + 2 L-methionine zwitterion  (intracellular)
   Genes: B739_0566

4. 7,8-Diaminononanoate:carbon-dioxide cyclo-ligase (MNXR1455_i), EC 6.3.3.3
   3 H(+) + dethiobiotin(1-) + ADP + phosphate <-> 7,8-diaminononanoate cation + CO(2) + ATP  (intracellular)
   Genes: B739_0057

5. 6-Carboxyhexanoyl-CoA:L-alanine C-carboxyhexanoyltransferase (decarboxylating) (MNXR733_i), EC 2.3.1.47
   H(+) + L-alanine zwitterion + pimeloyl-CoA(5-) <-> 8-amino-7-oxononanoic acid zwitterion + CoA + CO(2)  (intracellular)
   Genes: B739_0058

6. S-Adenosyl-L-methionine:8-amino-7-oxononanoate aminotransferase (MNXR700_i), EC 2.6.1.62
   8-amino-7-oxononanoic acid zwitterion + S-adenosyl-L-methionine <-> 7,8-diaminononanoate cation + S-adenosyl-4-methylthio-2-oxobutanoate  (intracellular)
   Genes: B739_0056

7. RXN-11484.c (MNXR61376_i), EC 2.3.1.47
   8-amino-7-oxononanoic acid zwitterion + CO(2) + holo-[acyl-carrier protein] <-> Pimelyl-[acyl-carrier protein] + L-alanine zwitterion  (intracellular)
   Genes: B739_0058

8. glutaryl-[acp]-methyl-ester:malonyl-[acyl-carrier protein] C-acyltransferase (decarboxylating) (MNXR61371_i), EC 2.3.1.179, 2.3.1.41
   CO(2) + holo-[acyl-carrier protein] + 3-Ketopimeloyl-[acp] methyl ester <-> carboxyacetyl-[acyl-carrier protein] + Glutaryl-[acp] methyl ester  (intracellular)
   Genes: B739_0911

9. glutaryl-[acp]-methyl-ester:NADP+ oxidoreductase (MNXR61370_i), EC 1.3.1.10
   H(+) + NADPH + Enoylglutaryl-[acp] methyl ester <-> NADP(+) + Glutaryl-[acp] methyl ester  (intracellular)
   Genes: B739_2067

10. 3-hydroxyglutaryl-[acp]-methyl-ester:NADP+ oxidoreductase (MNXR61368_i), EC 1.1.1.100
   H(+) + NADPH + 3-Ketoglutaryl-[acp] methyl ester <-> NADP(+) + 3-Hydroxyglutaryl-[acp] methyl ester  (intracellular)
   Genes: B739_0717

11. 3-hydroxypimeloyl-[acp]-methyl-ester:NADP+ oxidoreductase (MNXR61372_i), EC 1.1.1.100
   H(+) + NADPH + 3-Ketopimeloyl-[acp] methyl ester <-> NADP(+) + 3-Hydroxypimeloyl-[acp] methyl ester  (intracellular)
   Genes: B739_0717

12. pimelyl-[acyl-carrier protein]-methyl-ester:NADP+ oxidoreductase (MNXR61374_i), EC 1.3.1.10
   H(+) + NADPH + Enoylpimeloyl-[acp] methyl ester <-> Pimelyl-[acyl-carrier protein] methyl ester + NADP(+)  (intracellular)
   Genes: B739_2067

13. malonyl-[acyl-carrier protein]-methyl-ester:malonyl-[acyl-carrier protein] C-acyltransferase (MNXR61367_i), EC 2.3.1.179, 2.3.1.41
   CO(2) + holo-[acyl-carrier protein] + 3-Ketoglutaryl-[acp] methyl ester <-> carboxyacetyl-[acyl-carrier protein] + Malonyl-[acp] methyl ester  (intracellular)
   Genes: B739_0911